One subsystem of blankName (QuantitativeBiology/ai-hackathon-humangem), a genome-scale metabolic model of Homo sapiens: 125 reactions and 151 genes.

1. MAR03965, EC 3.6.1.23
   dUDP + H2O → dUMP + H+ + Pi  (cytosol)
   Genes: DUT

2. ATP:dUMP phosphotransferase, EC 2.7.4.9
   ADP + dUDP ⇌ ATP + dUMP  (cytosol)
   Genes: DTYMK

3. ATP diphosphohydrolase (diphosphate-forming), EC 3.6.1.19
   ATP + H2O → AMP + H+ + PPi  (mitochondria)
   Genes: ITPA

4. ADP phosphohydrolase, EC 3.6.1.5
   ADP + H2O → AMP + H+ + Pi  (extracellular)
   Genes: ENTPD1 or ENTPD3 or ENTPD8
   Evidence: PMID 11278936

5. ATP:CMP phosphotransferase, EC 2.7.4.14
   ADP + CDP ⇌ ATP + CMP  (mitochondria)
   Genes: CMPK2
   Evidence: PMID 10462544, 11912132, 132087, 7581800, 8867780

6. ATP:thymidine 5'-phosphotransferase, EC 2.7.1.21
   ATP + thymidine → ADP + dTMP + H+  (cytosol)
   Genes: TK1
   Evidence: PMID 1063125, 14519855, 3457791

7. UTP phosphohydrolase, EC 3.6.1.39, 3.6.1.5
   H2O + UTP → H+ + Pi + UDP  (extracellular)
   Genes: ENTPD1 or ENTPD3 or ENTPD8
   Evidence: PMID 15652174, 16752921, 17095758

8. ATP:adenosine 5'-phosphotransferase
   adenosine + ATP → ADP + AMP + H+  (mitochondria)
   Genes: ADK or DCK

9. GTP phosphohydrolase, EC 3.6.5.1, 3.6.5.2, 3.6.5.3, 3.6.5.4, 3.6.5.5, 3.6.5.6
   GTP + H2O → GDP + H+ + Pi  (extracellular)
   Genes: ENTPD2 or DNM2 or DNM1L or EEF1A2 or DNM1 or ENTPD1 or EFL1 or EEF1A1 or GFM2 or EEF2 or ENTPD3 or GFM1 or CANT1 or TUFM or ENTPD5 or ENTPD8 or ENTPD4 or ENTPD6 or DNM3
   Evidence: PMID 15652174, 16752921, 17095758

10. ATP:cytidine 5'-phosphotransferase, EC 2.7.1.48
   ATP + cytidine → ADP + CMP + H+  (cytosol)
   Genes: UCK1 or UCK2 or UCKL1
   Evidence: PMID 132087, 64250

11. ATP:sulfate adenylyltransferase, EC 2.7.7.4
   ATP + H+ + sulfate → adenylyl sulfate + PPi  (cytosol)
   Genes: PAPSS1 or PAPSS2
   Evidence: PMID 10679223

12. ATP:adenylylsulfate 3'-phosphotransferase, EC 2.7.1.25
   adenylyl sulfate + ATP → ADP + H+ + PAPS  (cytosol)
   Genes: PAPSS1 or PAPSS2
   Evidence: PMID 10679223, 11931637

13. IDP phosphohydrolase, EC 3.6.1.5, 3.6.1.6
   H2O + IDP → H+ + IMP + Pi  (extracellular)
   Genes: ENTPD2 or ENTPD1 or ENTPD3 or CANT1 or ENTPD5 or ENTPD8 or ENTPD4 or ENTPD6
   Evidence: PMID 15652174, 16752921, 17095758

14. 5,6-dihydrouracil:NAD+ oxidoreductase, EC 1.3.1.1
   5,6-Dihydrouracil + NAD+ ⇌ H+ + NADH + uracil  (cytosol)
   Evidence: PMID 1260500

15. deoxyuridine:orthophosphate 2-deoxy-D-ribosyltransferase, EC 2.4.2.3
   2-deoxy-D-ribose-1-phosphate + uracil ⇌ deoxyuridine + Pi  (cytosol)
   Genes: UPP2 or UPP1
   Evidence: PMID 14038100, 14156740, 6198074, 7838140

16. ATP:deoxyuridine 5'-phosphotransferase, EC 2.7.1.21
   ATP + deoxyuridine → ADP + dUMP + H+  (cytosol)
   Genes: TK1
   Evidence: PMID 1063125, 16630572, 3457791

17. ATP:thymidine 5'-phosphotransferase, EC 2.7.1.21
   ATP + thymidine → ADP + dTMP + H+  (mitochondria)
   Genes: TK2
   Evidence: PMID 1063125, 14519855, 3457791

18. dCDP nucleotidohydrolase, EC 3.6.1.12
   dCDP + H2O → dCMP + H+ + Pi  (cytosol)
   Genes: DCTPP1
   Evidence: PMID 6121703

19. dCMP aminohydrolase, EC 3.5.4.12
   dCMP + H2O → dUMP + NH3  (cytosol)
   Genes: DCTD
   Evidence: PMID 8448179

20. MAR08450, EC 2.7.4.14
   dCDP + dGDP ⇌ dCMP + dGTP  (cytosol)
   Genes: CMPK1

21. MAR08452, EC 2.7.4.14
   2 dCDP ⇌ dCMP + dCTP  (cytosol)
   Genes: CMPK1

22. MAR08454, EC 2.7.4.14
   dADP + dCDP ⇌ dATP + dCMP  (cytosol)
   Genes: CMPK1

23. MAR07802, EC 2.7.4.3
   2 dADP ⇌ dAMP + dATP  (cytosol)
   Genes: AK5

24. MAR07869, EC 2.7.4.14
   dADP + UDP ⇌ dATP + UMP  (cytosol)
   Genes: CMPK1

25. MAR08469, EC 2.7.4.14
   CDP + dADP ⇌ CMP + dATP  (cytosol)
   Genes: CMPK1

26. MAR07863, EC 2.7.4.14
   CDP + UDP ⇌ CTP + UMP  (cytosol)
   Genes: CMPK1

27. MAR08463, EC 2.7.4.14
   CDP + dCDP ⇌ CTP + dCMP  (cytosol)
   Genes: CMPK1

28. MAR08465, EC 2.7.4.14
   2 CDP ⇌ CMP + CTP  (cytosol)
   Genes: CMPK1

29. MAR08456, EC 2.7.4.14
   dCDP + UDP ⇌ dCMP + UTP  (cytosol)
   Genes: CMPK1

30. MAR08461, EC 2.7.4.3
   dCDP + GDP ⇌ dCMP + GTP  (cytosol)
   Genes: AK5

31. MAR07865, EC 2.7.4.14
   2 UDP ⇌ UMP + UTP  (cytosol)
   Genes: CMPK1

32. MAR07867, EC 2.7.4.14
   GDP + UDP ⇌ GTP + UMP  (cytosol)
   Genes: CMPK1

33. MAR07871, EC 2.7.4.14
   dCDP + UDP ⇌ dCTP + UMP  (cytosol)
   Genes: CMPK1

34. MAR08471, EC 2.7.4.14
   CDP + dCDP ⇌ CMP + dCTP  (cytosol)
   Genes: CMPK1

35. MAR07873, EC 2.7.4.14
   dGDP + UDP ⇌ dGTP + UMP  (cytosol)
   Genes: CMPK1

36. MAR08448, EC 2.7.4.14
   CDP + dGDP ⇌ CMP + dGTP  (cytosol)
   Genes: CMPK1

37. MAR08467, EC 2.7.4.14
   CDP + UDP ⇌ CMP + UTP  (cytosol)
   Genes: CMPK1

38. ATP:deoxyguanosine 5'-phosphotransferase, EC 2.7.1.113
   ATP + deoxyguanosine → ADP + dGMP + H+  (mitochondria)
   Genes: DGUOK
   Evidence: PMID 15748706

39. MAR08481
   dADP + dGDP ⇌ dATP + dGMP  (mitochondria)

40. ATP:deoxyadenosine 5'-phosphotransferase, EC 2.7.1.76
   ATP + deoxyadenosine → ADP + dAMP + H+  (cytosol)
   Genes: ADA
   Evidence: PMID 11812127, 202960

41. 10-formyltetrahydrofolate:5'-phosphoribosylglycinamide formyltransferase, EC 2.1.2.2
   10-formyl-THF + GAR → H+ + N-formyl-GAR + THF  (cytosol)
   Genes: GART
   Evidence: PMID 11381136, 4084560, 9265631

42. Guanosine aminohydrolase, EC 3.5.4.15
   guanosine + H2O → NH3 + xanthosine  (cytosol)
   Evidence: PMID 10348987, 14725335

43. MAR07162, EC 2.7.7.8
   Pi + RNA → 0.18 ADP + 0.3 CDP + 0.34 GDP + 0.18 UDP  (cytosol)
   Genes: (POLR3G or POLR3GL) and (PAPOLA or PAPOLG or TENT2 or PAPOLB) and (TUT7 or TUT4 or TUT1) and POLR2J and POLR3B and POLR2B and POLR3E and POLR1H and POLR1A and POLR2E and POLRMT and POLR2F and POLR3H and POLR2C and POLR2I and MTPAP and POLR1B and POLR3F and POLR1E and POLR2D and POLR2K and POLR3A and POLR3K and POLR2H and POLR2G and POLR3D and POLR1C and POLR2L and POLR2A and POLR3C and POLR1D

44. MAR03967, EC 2.7.4.14
   CDP + GDP ⇌ CMP + GTP  (cytosol)
   Genes: CMPK1

45. ATP:CMP phosphotransferase, EC 2.7.4.14, 2.7.4.25
   ADP + CDP ⇌ ATP + CMP  (cytosol)
   Genes: CMPK1
   Evidence: PMID 10462544, 11912132, 132087, 7581800, 8867780

46. MAR07164, EC 3.1.11.2
   H2O + RNA → 0.18 AMP + 0.3 CMP + 0.34 GMP + H+ + 0.18 UMP  (cytosol)
   Genes: (RAD1 and RAD9A) or TREX2 or TREX1

47. adenosine 5'-monophosphate phosphohydrolase, EC 3.1.3.5
   AMP + H2O → adenosine + Pi  (lysosome)
   Genes: NT5C2 or NT5C1A or NT5C3A or NT5C or NT5E or NT5C3B or NT5C1B or NT5M

48. uridine 5'-monophosphate phosphohydrolase, EC 3.1.3.5
   H2O + UMP → Pi + uridine  (lysosome)
   Genes: NT5C2 or NT5C1A or NT5C3A or NT5C or NT5E or NT5C3B or NT5C1B or NT5M

49. cytidine-5'-monophosphate phosphohydrolase, EC 3.1.3.5
   CMP + H2O → cytidine + Pi  (lysosome)
   Genes: NT5C2 or NT5C1A or NT5C3A or NT5C or NT5E or NT5C3B or NT5C1B or NT5M

50. thymidylate 5'-phosphohydrolase, EC 3.1.3.-
   dTMP + H2O → Pi + thymidine  (lysosome)
   Genes: NT5C2 or NT5C1A or NT5C3A or NT5C or NT5E or NT5C3B or NT5C1B or NT5M

51. guanosine 5'-monophosphate phosphohydrolase, EC 3.1.3.5
   GMP + H2O → guanosine + Pi  (lysosome)
   Genes: NT5C2 or NT5C1A or NT5C3A or NT5C or NT5E or NT5C3B or NT5C1B or NT5M

52. MAR07800, EC 2.7.4.3
   ADP + GDP ⇌ AMP + GTP  (cytosol)
   Genes: AK5

53. MAR07801, EC 2.7.4.10
   ADP + GDP ⇌ AMP + GTP  (mitochondria)
   Genes: AK3

54. MAR07866, EC 2.7.4.14
   2 UDP ⇌ UMP + UTP  (nucleus)
   Genes: CMPK1

55. MAR07864, EC 2.7.4.14
   CDP + UDP ⇌ CTP + UMP  (nucleus)
   Genes: CMPK1

56. nucleoside-triphosphate:RNA nucleotidyltransferase (DNA-directed), EC 2.7.7.6, 2.7.7.19, 2.7.7.52
   0.18 ATP + 0.3 CTP + 0.34 GTP + 0.18 UTP → PPi + RNA  (nucleus)
   Genes: (POLR3G or POLR3GL) and (PAPOLA or PAPOLG or TENT2 or PAPOLB) and (TUT7 or TUT4 or TUT1) and POLR2J and POLR3B and POLR2B and POLR3E and POLR1H and POLR1A and POLR2E and POLRMT and POLR2F and POLR3H and POLR2C and POLR2I and MTPAP and POLR1B and POLR3F and POLR1E and POLR2D and POLR2K and POLR3A and POLR3K and POLR2H and POLR2G and POLR3D and POLR1C and POLR2L and POLR2A and POLR3C and POLR1D

57. ATP:CDP phosphotransferase, EC 2.7.4.6
   ADP + CTP ⇌ ATP + CDP  (nucleus)
   Genes: NME1 or NME2

58. MAR08449, EC 2.7.4.14
   CDP + dGDP ⇌ CMP + dGTP  (nucleus)
   Genes: CMPK1

59. Deoxynucleoside triphosphate:DNA deoxynucleotidyltransferase, EC 2.7.7.7
   0.3 dATP + 0.2 dCTP + 0.2 dGTP + 0.3 dTTP → DNA + PPi  (nucleus)
   Genes: (POLE4 and POLE3) or (POLD1 and POLD3 and POLD2 and POLD4) or (POLA2 and POLA1) or (POLA2 and POLD1 and POLD3 and POLE2 and POLA1 and POLD2 and POLE4 and POLE3 and POLD4 and POLE) or REV3L or POLQ or POLB or POLI or RFC5 or TENT4A or POLK or POLM or POLN or POLG or POLL or POLH or POLG2

60. MAR07163, EC 3.1.11.2
   DNA + H2O → 0.3 dAMP + 0.2 dCMP + 0.2 dGMP + 0.3 dTMP + H+  (nucleus)
   Genes: (RAD1 and RAD9A) or TREX2 or TREX1

61. MAR08451, EC 2.7.4.14
   dCDP + dGDP ⇌ dCMP + dGTP  (nucleus)
   Genes: CMPK1

62. MAR08453, EC 2.7.4.14
   2 dCDP ⇌ dCMP + dCTP  (nucleus)
   Genes: CMPK1

63. MAR08455, EC 2.7.4.14
   dADP + dCDP ⇌ dATP + dCMP  (nucleus)
   Genes: CMPK1

64. MAR07870, EC 2.7.4.14
   dADP + UDP ⇌ dATP + UMP  (nucleus)
   Genes: CMPK1

65. ATP:dADP phosphotransferase, EC 2.7.4.6
   ADP + dATP ⇌ ATP + dADP  (nucleus)
   Genes: NME1 or NME2

66. MAR08470, EC 2.7.4.14
   CDP + dADP ⇌ CMP + dATP  (nucleus)
   Genes: CMPK1

67. MAR07868, EC 2.7.4.14
   GDP + UDP ⇌ GTP + UMP  (nucleus)
   Genes: CMPK1

68. MAR07872, EC 2.7.4.14
   dCDP + UDP ⇌ dCTP + UMP  (nucleus)
   Genes: CMPK1

69. ATP:dCDP phosphotransferase, EC 2.7.4.6
   ADP + dCTP ⇌ ATP + dCDP  (nucleus)
   Genes: NME1 or NME2

70. MAR08457, EC 2.7.4.14
   dCDP + UDP ⇌ dCMP + UTP  (nucleus)
   Genes: CMPK1

71. ATP:dCMP phosphotransferase, EC 2.7.4.14
   ADP + dCDP ⇌ ATP + dCMP  (nucleus)
   Genes: CMPK1

72. MAR08460, EC 2.7.4.14
   CDP + dCDP ⇌ CTP + dCMP  (nucleus)
   Genes: CMPK1

73. MAR08466, EC 2.7.4.14
   2 CDP ⇌ CMP + CTP  (nucleus)
   Genes: CMPK1

74. MAR08462, EC 2.7.4.14
   dCDP + GDP ⇌ dCMP + GTP  (nucleus)
   Genes: CMPK1

75. ATP:deoxycitidine 5'-phosphotransferase, EC 2.7.1.74
   ADP + dCMP + H+ ⇌ ATP + deoxycytidine  (nucleus)
   Genes: DCK

76. MAR08479, EC 2.7.1.74
   dCMP + H+ + UDP ⇌ deoxycytidine + UTP  (nucleus)
   Genes: DCK

77. deoxycytidine aminohydrolase, EC 3.5.4.5
   deoxycytidine + H2O → deoxyuridine + NH3  (nucleus)
   Genes: AICDA

78. ATP:UDP phosphotransferase, EC 2.7.4.6
   ADP + UTP ⇌ ATP + UDP  (nucleus)
   Genes: NME1 or NME2

79. MAR08468, EC 2.7.4.14
   CDP + UDP ⇌ CMP + UTP  (nucleus)
   Genes: CMPK1

80. MAR08472, EC 2.7.4.14
   CDP + dCDP ⇌ CMP + dCTP  (nucleus)
   Genes: CMPK1

81. MAR07874, EC 2.7.4.14
   dGDP + UDP ⇌ dGTP + UMP  (nucleus)
   Genes: CMPK1

82. ATP:dGDP phosphotransferase, EC 2.7.4.6
   ADP + dGTP ⇌ ATP + dGDP  (nucleus)
   Genes: NME1 or NME2

83. ATP:UMP phosphotransferase, EC 2.7.4.14
   ADP + UDP ⇌ ATP + UMP  (nucleus)
   Genes: CMPK1

84. ATP:CMP phosphotransferase, EC 2.7.4.14
   ADP + CDP ⇌ ATP + CMP  (nucleus)
   Genes: CMPK1

85. MAR08464, EC 2.7.4.14
   CDP + GDP ⇌ CMP + GTP  (nucleus)
   Genes: CMPK1

86. ATP:UMP phosphotransferase, EC 2.7.4.14
   ADP + UDP ⇌ ATP + UMP  (mitochondria)
   Genes: CMPK2

87. uridine 5'-monophosphate phosphohydrolase
   H2O + UMP → Pi + uridine  (mitochondria)
   Genes: NT5C2 or NT5C1A or NT5C3A or NT5C or NT5E or NT5C3B or NT5C1B or NT5M

88. ATP:dIDP phosphotransferase, EC 2.7.4.6
   ADP + dITP ⇌ ATP + dIDP  (cytosol)
   Genes: NME3 or NME4 or NME7 or NME6 or NME1 or NME2

89. MAR07879, EC 3.6.1.19
   dITP + H2O → dIMP + H+ + PPi  (cytosol)
   Genes: ITPA

90. MAR07880, EC 3.1.3.-
   dIMP + H2O → deoxyinosine + Pi  (cytosol)
   Genes: NT5C

91. ATP:dIDP phosphotransferase, EC 2.7.4.6
   ADP + dITP ⇌ ATP + dIDP  (nucleus)
   Genes: NME1 or NME2

92. ATP:GDP phosphotransferase, EC 2.7.4.6
   ADP + GTP ⇌ ATP + GDP  (nucleus)
   Genes: NME1 or NME2

93. ATP:UDP phosphotransferase, EC 2.7.4.6
   ADP + UTP ⇌ ATP + UDP  (mitochondria)
   Genes: NME3 or NME4 or NME7 or AK9 or NME6 or NME1 or NME2

94. ATP:dTDP phosphotransferase, EC 2.7.4.6
   ADP + dTTP ⇌ ATP + dTDP  (mitochondria)
   Genes: NME3 or NME4 or NME7 or AK9 or NME6 or NME1 or NME2

95. ATP:dTDP phosphotransferase, EC 2.7.4.6
   ADP + dTTP ⇌ ATP + dTDP  (nucleus)
   Genes: NME1 or NME2

96. ATP:dUDP phosphotransferase, EC 2.7.4.6
   ADP + dUTP ⇌ ATP + dUDP  (nucleus)
   Genes: NME1 or NME2

97. ATP:dCDP phosphotransferase, EC 2.7.4.6
   ADP + dCTP ⇌ ATP + dCDP  (mitochondria)
   Genes: NME3 or NME4 or NME7 or AK9 or NME6 or NME1 or NME2

98. ATP:IDP phosphotransferase, EC 2.7.4.6
   ADP + ITP ⇌ ATP + IDP  (nucleus)
   Genes: NME1 or NME2

99. ATP:dIDP phosphotransferase, EC 2.7.4.6
   ADP + dITP ⇌ ATP + dIDP  (mitochondria)
   Genes: NME3 or NME4 or NME7 or AK9 or NME6 or NME1 or NME2

100. ATP:IDP phosphotransferase, EC 2.7.4.6
   ADP + ITP ⇌ ATP + IDP  (mitochondria)
   Genes: NME3 or NME4 or NME7 or AK9 or NME6 or NME1 or NME2

101. Guanosine 3',5'-cyclic phosphate 5'-nucleotidohydrolase, EC 3.1.4.35
   cGMP + H2O → GMP + H+  (nucleus)
   Genes: PDE4A or PDE8A or PDE6C or PDE4C or PDE10A or PDE8B or PDE4D or PDE1A or PDE1B or PDE11A or PDE6A or PDE6B or PDE5A or PDE6H or PDE3B or PDE1C or PDE9A or PDE7B or PDE3A or PDE4B or PDE6G or PDE2A or PDE7A

102. Guanosine 3',5'-cyclic phosphate 5'-nucleotidohydrolase, EC 3.1.4.17
   cGMP + H2O → GMP + H+  (Golgi apparatus)
   Genes: PDE4A or PDE8A or PDE6C or PDE4C or PDE10A or PDE8B or PDE4D or PDE1A or PDE1B or PDE11A or PDE6A or PDE6B or PDE5A or PDE6H or PDE3B or PDE1C or PDE9A or PDE7B or PDE3A or PDE4B or PDE6G or PDE2A or PDE7A

103. adenosine 3',5'-phosphate 5'-nucleotidohydrolase, EC 3.1.4.17
   cAMP + H2O → AMP + H+  (Golgi apparatus)
   Genes: PDE4A or PDE8A or PDE6C or PDE4C or PDE10A or PDE8B or PDE4D or PDE1A or PDE1B or PDE11A or PDE6A or PDE6B or PDE5A or PDE6H or PDE3B or PDE1C or PDE9A or PDE7B or PDE3A or PDE4B or PDE6G or PDE2A or PDE7A

104. ADP-glucose glucose-1-phosphohydrolase, EC 3.6.1.13
   ADP-glucose + H2O → AMP + glucose-1-phosphate + 2 H+  (cytosol)
   Genes: NUDT5 or ADPRM or NUDT9

105. ADPmannose sugarphosphohydrolase, EC 3.6.1.13
   ADP-mannose + H2O → AMP + 2 H+ + mannose-1-phosphate  (cytosol)
   Genes: NUDT5 or ADPRM or NUDT9

106. ATP:cytidine 5'-phosphotransferase
   ATP + cytidine → ADP + CMP + H+  (mitochondria)
   Genes: UCK1 or UCK2 or UCKL1

107. Cytidine aminohydrolase, EC 3.5.4.5
   cytidine + H2O → NH3 + uridine  (nucleus)
   Genes: AICDA

108. deoxyadenosine aminohydrolase, EC 3.5.4.4
   deoxyadenosine + H2O → deoxyinosine + NH3  (extracellular)
   Genes: ADA

109. ATP diphosphohydrolase (phosphate-forming), EC 3.6.1.5, 3.6.1.6, 3.6.1.42
   ATP + 2 H2O → AMP + 2 H+ + 2 Pi  (extracellular)
   Genes: ENTPD2 or ENTPD1 or ENTPD3 or CANT1 or ENTPD5 or ENTPD8 or ENTPD4 or ENTPD6

110. ATP:deoxycitidine 5'-phosphotransferase
   ADP + dCMP + H+ ⇌ ATP + deoxycytidine  (mitochondria)
   Genes: DCK

111. NADPH:oxidized-thioredoxin oxidoreductase, EC 1.8.1.9
   H+ + NADPH + oxidized thioredoxin → NADP+ + thioredoxin  (mitochondria)
   Genes: TXNRD2
   Evidence: PMID 5553404, 5671058

112. dUTP nucleotidohydrolase, EC 3.6.1.23
   dUTP + H2O → dUMP + H+ + PPi  (nucleus)
   Genes: DUT

113. ATP:inosine 5'-phosphotransferase
   ATP + inosine → ADP + H+ + IMP  (mitochondria)

114. UDP phosphohydrolase, EC 3.6.1.6
   H2O + UDP → H+ + Pi + UMP  (Golgi apparatus)
   Genes: CANT1 or ENTPD4 or ENTPD6

115. adenosine:phosphate alpha-D-ribosyltransferase, EC 2.4.2.1
   adenosine + Pi ⇌ adenine + ribose-1-phosphate  (cytosol)
   Genes: PNP

116. uridine 5'-monophosphate phosphohydrolase, EC 3.1.3.5
   H2O + UMP → Pi + uridine  (extracellular)
   Genes: NT5C3A or NT5E

117. XTP pyrophosphohydrolase, EC 3.6.1.19
   H2O + XTP → H+ + PPi + xanthosine-5-phosphate  (cytosol)
   Genes: ITPA

118. Inosine 5'-triphosphate pyrophosphohydrolase, EC 3.6.1.19
   H2O + ITP → H+ + IMP + PPi  (cytosol)
   Genes: ITPA

119. 2'-deoxycytidine 5'-monophosphate phosphohydrolase, EC 3.1.3.2
   dCMP + H2O → deoxycytidine + Pi  (lysosome)
   Genes: ACP2

120. 2'-deoxyadenosine 5'-monophosphate phosphohydrolase, EC 3.1.3.2
   dAMP + H2O → deoxyadenosine + Pi  (lysosome)
   Genes: ACP2

121. 2'-deoxyguanosine 5'-monophosphate phosphohydrolase, EC 3.1.3.2
   dGMP + H2O → deoxyguanosine + Pi  (lysosome)
   Genes: ACP2

122. ADPribose Diphosphatase, Mitochondrial, EC 3.6.1.13
   H2O + ADP-ribose → AMP + 2 H+ + ribose-5-phosphate  (mitochondria)
   Genes: NUDT9
   Evidence: PMID 12427752, 12948489, 15347676

123. ATP:dUMP phosphotransferase, EC 2.7.4.4, 2.7.4.9
   ATP + dUMP → ADP + dUDP  (mitochondria)
   Genes: DTYMK
   Evidence: PMID 13363863

124. ATP:deoxyuridine 5'-phosphotransferase, EC 2.7.1.21
   ATP + deoxyuridine → ADP + dUMP + H+  (mitochondria)
   Genes: TK2

125. 2'-deoxyuridine 5'-monophosphate phosphohydrolase, EC 3.1.3.-
   dUMP + H2O → deoxyuridine + Pi  (mitochondria)
   Genes: NT5C or NT5M

Genes: DUT, ITPA, CMPK1, DTYMK, ENTPD1, ENTPD3, ENTPD8, CMPK2, TK1, ADK, DCK, ENTPD2, DNM2, DNM1L, EEF1A2, DNM1, EFL1, EEF1A1, GFM2, EEF2, GFM1, CANT1, TUFM, ENTPD5, ENTPD4, ENTPD6, DNM3, UCK1, UCK2, UCKL1, PAPSS1, PAPSS2, TK2, DCTD, DCTPP1, DGUOK, ADA, UPP2, UPP1, GART, NT5C, NT5M, POLE4, POLE3, POLD1, POLD3, POLD2, POLD4, POLA2, POLA1, POLE2, POLE, REV3L, POLQ, POLB, POLI, RFC5, TENT4A, POLK, POLM, POLN, POLG, POLL, POLH, POLG2, POLR3G, POLR3GL, PAPOLA, PAPOLG, TENT2, PAPOLB, TUT7, TUT4, TUT1, POLR2J, POLR3B, POLR2B, POLR3E, POLR1H, POLR1A, POLR2E, POLRMT, POLR2F, POLR3H, POLR2C, POLR2I, MTPAP, POLR1B, POLR3F, POLR1E, POLR2D, POLR2K, POLR3A, POLR3K, POLR2H, POLR2G, POLR3D, POLR1C, POLR2L, POLR2A, POLR3C, POLR1D, RAD1, RAD9A, TREX2, TREX1, NT5C2, NT5C1A, NT5C3A, NT5E, NT5C3B, NT5C1B, AK5, AK3, NME3, NME4, NME7, NME6, NME1, NME2, AK9, PDE4A, PDE8A, PDE6C, PDE4C, PDE10A, PDE8B, PDE4D, PDE1A, PDE1B, PDE11A, PDE6A, PDE6B, PDE5A, PDE6H, PDE3B, PDE1C, PDE9A, PDE7B, PDE3A, PDE4B, PDE6G, PDE2A, PDE7A, NUDT5, ADPRM, NUDT9, AICDA, TXNRD2, PNP, ACP2

Subsystem: Nucleotide metabolism